# Metabolic pathways - Rhodoferax lithotrophicus (part 1 of 2)
KEGG pathway rlh01100
Organism: Rhodoferax lithotrophicus (Prokaryotes > Bacteria > Betaproteobacteria > Rhodoferax)
Genes are placed on KEGG's reference pathway by orthology. The organism may not use every step.
Only part of this genome's gene assignments is listed here.
Class: Pathway map

Leucine degradation, leucine => acetoacetate + acetyl-CoA (module M00036, complete in this genome):
(1) L-Leucine <=> 4-Methyl-2-oxopentanoate. L-Leucine + 2-Oxoglutarate <=> 4-Methyl-2-oxopentanoate + L-Glutamate (R01090, EC 2.6.1.42). Catalysed by branched-chain amino acid aminotransferase: MIZ03_0400.
(2) 4-Methyl-2-oxopentanoate + Enzyme N6-(lipoyl)lysine => [Dihydrolipoyllysine-residue (2-methylpropanoyl)transferase] S-(3-methylbutanoyl)dihydrolipoyllysine. Reaction R07601 then R07602.
(3) [Dihydrolipoyllysine-residue (2-methylpropanoyl)transferase] S-(3-methylbutanoyl)dihydrolipoyllysine <=> 3-Methylbutanoyl-CoA + Enzyme N6-(dihydrolipoyl)lysine. 3-Methylbutanoyl-CoA + Enzyme N6-(dihydrolipoyl)lysine <=> CoA + [Dihydrolipoyllysine-residue (2-methylpropanoyl)transferase] S-(3-methylbutanoyl)dihydrolipoyllysine (R04097, EC 2.3.1.168). Catalysed by 2-oxoisovalerate dehydrogenase E2 component (dihydrolipoyl transacylase): MIZ03_3762.
(4) Enzyme N6-(dihydrolipoyl)lysine <=> Enzyme N6-(lipoyl)lysine. Enzyme N6-(dihydrolipoyl)lysine + NAD+ <=> Enzyme N6-(lipoyl)lysine + NADH + H+ (R07618, EC 1.8.1.4). Catalysed by dihydrolipoyl dehydrogenase: MIZ03_2547.
(5) From the product of step 3: 3-Methylbutanoyl-CoA <=> 3-Methylcrotonyl-CoA. Reaction R04095.
(6) 3-Methylcrotonyl-CoA <=> 3-Methylglutaconyl-CoA. Reaction R04138.
(7) 3-Methylglutaconyl-CoA <=> (S)-3-Hydroxy-3-methylglutaryl-CoA. Reaction R02085.
(8) (S)-3-Hydroxy-3-methylglutaryl-CoA <=> Acetoacetate. (S)-3-Hydroxy-3-methylglutaryl-CoA <=> Acetyl-CoA + Acetoacetate (R01360, EC 4.1.3.4). Catalysed by hydroxymethylglutaryl-CoA lyase: MIZ03_0189.

Citrate cycle, first carbon oxidation, oxaloacetate => 2-oxoglutarate (module M00010, complete in this genome):
(1) Oxaloacetate + Acetyl-CoA <=> Citrate. Reaction R00351.
(2) Citrate <=> Isocitrate. Citrate <=> cis-Aconitate + H2O (R01325, EC 4.2.1.3). Catalysed by aconitate hydratase 2 / 2-methylisocitrate dehydratase: MIZ03_3472. Then: Isocitrate <=> cis-Aconitate + H2O (R01900, EC 4.2.1.3). Catalysed by aconitate hydratase 2 / 2-methylisocitrate dehydratase: MIZ03_3472. Alternatively: Citrate <=> Isocitrate (R01324, EC 4.2.1.3). Catalysed by aconitate hydratase 2 / 2-methylisocitrate dehydratase: MIZ03_3472.
(3) Isocitrate <=> 2-Oxoglutarate. Reaction R01899 then R00268 or R00267 or R00709.

Phenylalanine biosynthesis, chorismate => phenylpyruvate => phenylalanine (module M00024, complete in this genome):
(1) Chorismate <=> Prephenate (R01715, EC 5.4.99.5). Catalysed by chorismate mutase / prephenate dehydratase: MIZ03_1453.
(2) Prephenate <=> Phenylpyruvate. Prephenate <=> Phenylpyruvate + H2O + CO2 (R01373, EC 4.2.1.51). Catalysed by chorismate mutase / prephenate dehydratase: MIZ03_1453.
(3) Phenylpyruvate <=> L-Phenylalanine. Reaction R00694.

Leucine biosynthesis, 2-oxoisovalerate => 2-oxoisocaproate (module M00432, complete in this genome):
(1) 3-Methyl-2-oxobutanoic acid + Acetyl-CoA <=> alpha-Isopropylmalate. Reaction R01213.
(2) alpha-Isopropylmalate => (2R,3S)-3-Isopropylmalate. alpha-Isopropylmalate <=> 2-Isopropylmaleate + H2O (R03968, EC 4.2.1.33). Catalysed by 3-isopropylmalate/(R)-2-methylmalate dehydratase large subunit: MIZ03_3483. Then: (2R,3S)-3-Isopropylmalate <=> 2-Isopropylmaleate + H2O (R04001, EC 4.2.1.33). Catalysed by 3-isopropylmalate/(R)-2-methylmalate dehydratase large subunit: MIZ03_3483.
(3) (2R,3S)-3-Isopropylmalate <=> 4-Methyl-2-oxopentanoate. Reaction R04426 then R01652.

CAM (Crassulacean acid metabolism), light (module M00169, complete in this genome):
(1) (S)-Malate <=> Pyruvate + CO2. (S)-Malate + NADP+ <=> Pyruvate + CO2 + NADPH + H+ (R00216, EC 1.1.1.40). Catalysed by malate dehydrogenase (oxaloacetate-decarboxylating)(NADP+): MIZ03_4098.
(2) Pyruvate <=> Phosphoenolpyruvate. ATP + Pyruvate + Orthophosphate <=> AMP + Phosphoenolpyruvate + Diphosphate (R00206, EC 2.7.9.1). Catalysed by pyruvate, orthophosphate dikinase: MIZ03_1628.

GDP-Man biosynthesis, Fru-6P => GDP-Man (module M01000, complete in this genome):
(1) D-Fructose 6-phosphate <=> D-Mannose 6-phosphate. D-Mannose 6-phosphate <=> D-Fructose 6-phosphate (R00772, EC 5.3.1.8). Catalysed by mannose-1-phosphate guanylyltransferase / mannose-6-phosphate isomerase: MIZ03_4028.
(2) D-Mannose 6-phosphate <=> D-Mannose 1-phosphate. Reaction R01818.
(3) D-Mannose 1-phosphate <=> GDP-mannose. GTP + D-Mannose 1-phosphate <=> Diphosphate + GDP-mannose (R00885, EC 2.7.7.13). Catalysed by mannose-1-phosphate guanylyltransferase: MIZ03_2155; mannose-1-phosphate guanylyltransferase / mannose-6-phosphate isomerase: MIZ03_4028.

Acylglycerol degradation (module M00098, partly present):
(1) Triacylglycerol <=> 1,2-Diacyl-sn-glycerol. Triacylglycerol + H2O <=> 1,2-Diacyl-sn-glycerol + Fatty acid (R02250, EC 3.1.1.3). Catalysed by triacylglycerol lipase: MIZ03_1412.
(2) 1,2-Diacyl-sn-glycerol <=> 1-Acylglycerol. 1,2-Diacyl-sn-glycerol + H2O <=> 1-Acylglycerol + Fatty acid (R02687, EC 3.1.1.3). Catalysed by triacylglycerol lipase: MIZ03_1412.
(3) 1-Acylglycerol <=> Glycerol. Reaction R01351.

Further reactions:
* Acetoacetyl-[acp] <=> (3R)-3-Hydroxybutanoyl-[acyl-carrier protein]. (3R)-3-Hydroxybutanoyl-[acyl-carrier protein] + NADP+ <=> Acetoacetyl-[acp] + NADPH + H+ (R04533, EC 1.1.1.100). Catalysed by 3-oxoacyl-[acyl-carrier protein] reductase: MIZ03_3669.
* 3-Oxohexanoyl-[acp] <=> (3R)-3-Hydroxyhexanoyl-[acyl-carrier protein]. (3R)-3-Hydroxyhexanoyl-[acyl-carrier protein] + NADP+ <=> 3-Oxohexanoyl-[acp] + NADPH + H+ (R04953, EC 1.1.1.100). Catalysed by 3-oxoacyl-[acyl-carrier protein] reductase: MIZ03_3669.
* 3-Oxooctanoyl-[acp] <=> (3R)-3-Hydroxyoctanoyl-[acyl-carrier protein]. (3R)-3-Hydroxyoctanoyl-[acyl-carrier protein] + NADP+ <=> 3-Oxooctanoyl-[acp] + NADPH + H+ (R04536, EC 1.1.1.100). Catalysed by 3-oxoacyl-[acyl-carrier protein] reductase: MIZ03_3669.
* 3-Oxodecanoyl-[acp] <=> (3R)-3-Hydroxydecanoyl-[acyl-carrier protein]. (3R)-3-Hydroxydecanoyl-[acyl-carrier protein] + NADP+ <=> 3-Oxodecanoyl-[acp] + NADPH (R04534, EC 1.1.1.100). Catalysed by 3-oxoacyl-[acyl-carrier protein] reductase: MIZ03_3669.
* 3-Oxododecanoyl-[acp] <=> (3R)-3-Hydroxydodecanoyl-[acyl-carrier protein]. (3R)-3-Hydroxydodecanoyl-[acyl-carrier protein] + NADP+ <=> 3-Oxododecanoyl-[acp] + NADPH + H+ (R04964, EC 1.1.1.100). Catalysed by 3-oxoacyl-[acyl-carrier protein] reductase: MIZ03_3669.
* 3-Oxotetradecanoyl-[acp] <=> (3R)-3-Hydroxytetradecanoyl-[acyl-carrier protein]. (3R)-3-Hydroxytetradecanoyl-[acyl-carrier protein] + NADP+ <=> 3-Oxotetradecanoyl-[acp] + NADPH + H+ (R04566, EC 1.1.1.100). Catalysed by 3-oxoacyl-[acyl-carrier protein] reductase: MIZ03_3669.
* 3-Oxohexadecanoyl-[acp] <=> (3R)-3-Hydroxypalmitoyl-[acyl-carrier protein]. (3R)-3-Hydroxypalmitoyl-[acyl-carrier protein] + NADP+ <=> 3-Oxohexadecanoyl-[acp] + NADPH + H+ (R04543, EC 1.1.1.100). Catalysed by 3-oxoacyl-[acyl-carrier protein] reductase: MIZ03_3669.
* Hexanoyl-CoA <=> trans-Hex-2-enoyl-CoA. Hexanoyl-CoA + FAD <=> trans-Hex-2-enoyl-CoA + FADH2 (R04751, EC 1.3.8.1). Catalysed by butyryl-CoA dehydrogenase: MIZ03_4304.
* 3-Oxohexanoyl-CoA <=> Butanoyl-CoA + Acetyl-CoA. Acetyl-CoA + Butanoyl-CoA <=> CoA + 3-Oxohexanoyl-CoA (R01177, EC 2.3.1.9). Catalysed by acetyl-CoA C-acetyltransferase: MIZ03_0255, MIZ03_0615, MIZ03_1096, MIZ03_2148, MIZ03_2357.
* Butanoyl-CoA <=> Crotonoyl-CoA. Butanoyl-CoA + FAD <=> FADH2 + Crotonoyl-CoA (R01175, EC 1.3.8.1). Catalysed by butyryl-CoA dehydrogenase: MIZ03_4304.
* Acetoacetyl-CoA <=> Acetyl-CoA. 2 Acetyl-CoA <=> CoA + Acetoacetyl-CoA (R00238, EC 2.3.1.9). Catalysed by acetyl-CoA C-acetyltransferase: MIZ03_0255, MIZ03_0615, MIZ03_1096, MIZ03_2148, MIZ03_2357.
* Acetyl-CoA <=> Malonyl-CoA. ATP + Acetyl-CoA + HCO3- <=> ADP + Orthophosphate + Malonyl-CoA (R00742, EC 6.4.1.2). Catalysed by acetyl-CoA carboxylase, biotin carboxylase subunit: MIZ03_0990.
* Propenoyl-CoA <=> Propanoyl-CoA. Propanoyl-CoA + NADP+ <=> Propenoyl-CoA + NADPH + H+ (R00919, EC 1.3.1.-). Catalysed by acrylyl-CoA reductase (NADPH): MIZ03_2575.
* Propanoyl-CoA <=> (S)-Methylmalonyl-CoA. ATP + Propanoyl-CoA + HCO3- <=> ADP + Orthophosphate + (S)-Methylmalonyl-CoA (R01859, EC 6.4.1.3). Catalysed by propionyl-CoA carboxylase beta subunit: MIZ03_1605.
* Catechol <=> 2-Hydroxymuconate semialdehyde. Catechol + Oxygen <=> 2-Hydroxymuconate semialdehyde (R00816, EC 1.13.11.2). Catalysed by catechol 2,3-dioxygenase: MIZ03_1018.
* 2-Hydroxy-2,4-pentadienoate <=> 4-Hydroxy-2-oxopentanoate. 2-Hydroxy-2,4-pentadienoate + H2O <=> 4-Hydroxy-2-oxopentanoate (R02601, EC 4.2.1.80). Catalysed by 2-oxopent-4-enoate/cis-2-oxohex-4-enoate hydratase: MIZ03_1022.
* Acetaldehyde <=> Acetyl-CoA. Acetaldehyde + CoA + NAD+ <=> Acetyl-CoA + NADH + H+ (R00228, EC 1.2.1.10). Catalysed by acetaldehyde/propanal dehydrogenase: MIZ03_0649, MIZ03_1025.
* 4-Methylcatechol <=> 2-Hydroxy-5-methyl-cis,cis-muconic semialdehyde. 4-Methylcatechol + Oxygen <=> 2-Hydroxy-5-methyl-cis,cis-muconic semialdehyde (R05295, EC 1.13.11.2). Catalysed by catechol 2,3-dioxygenase: MIZ03_1018.
* 2-Hydroxy-cis-hex-2,4-dienoate <=> 4-Hydroxy-2-oxohexanoic acid. 2-Hydroxy-cis-hex-2,4-dienoate + H2O <=> 4-Hydroxy-2-oxohexanoic acid (R05864, EC 4.2.1.132). Catalysed by 2-oxopent-4-enoate/cis-2-oxohex-4-enoate hydratase: MIZ03_1022.
* Propanal <=> Propanoyl-CoA. Propanal + NAD+ + CoA <=> Propanoyl-CoA + NADH + H+ (R09097, EC 1.2.1.87). Catalysed by acetaldehyde/propanal dehydrogenase: MIZ03_0649, MIZ03_1025.
* Acetyl-CoA <=> Pyruvate. 2 Reduced ferredoxin + Acetyl-CoA + CO2 + 2 H+ <=> 2 Oxidized ferredoxin + Pyruvate + CoA (R01196, EC 1.2.7.1). Catalysed by pyruvate ferredoxin oxidoreductase alpha subunit: MIZ03_1997.
* Succinate <=> Succinyl-CoA. ATP + Succinate + CoA <=> ADP + Orthophosphate + Succinyl-CoA (R00405, EC 6.2.1.5). Catalysed by succinyl-CoA synthetase alpha subunit: MIZ03_4505.
* 2-Oxoglutarate <=> L-Glutamate. L-Glutamate + NADP+ + H2O <=> 2-Oxoglutarate + Ammonia + NADPH + H+ (R00248, EC 1.4.1.13). Catalysed by glutamate synthase (NADPH) large chain: MIZ03_3562.
* 3-Phospho-D-glyceroyl phosphate <=> D-Glyceraldehyde 3-phosphate. D-Glyceraldehyde 3-phosphate + Orthophosphate + NAD+ <=> 3-Phospho-D-glyceroyl phosphate + NADH + H+ (R01061, EC 1.2.1.12). Catalysed by glyceraldehyde 3-phosphate dehydrogenase (phosphorylating): MIZ03_3510.
* D-Erythrose 4-phosphate + D-Fructose 6-phosphate <=> Sedoheptulose 7-phosphate + D-Glyceraldehyde 3-phosphate. Sedoheptulose 7-phosphate + D-Glyceraldehyde 3-phosphate <=> D-Erythrose 4-phosphate + D-Fructose 6-phosphate (R08575, EC 2.2.1.2). Catalysed by transaldolase: MIZ03_1124.
* Cobyrinate <=> Cob(II)yrinate a,c diamide. Cobyrinate + 2 L-Glutamine + 2 ATP + 2 H2O <=> Cob(II)yrinate a,c diamide + 2 L-Glutamate + 2 ADP + 2 Orthophosphate (R05815, EC 6.3.5.11). Catalysed by cobyrinic acid a,c-diamide synthase: MIZ03_2119, MIZ03_2973.
* 5-Phosphoribosylamine <=> 5'-Phosphoribosylglycinamide. ATP + 5-Phosphoribosylamine + Glycine <=> ADP + Orthophosphate + 5'-Phosphoribosylglycinamide (R04144, EC 6.3.4.13). Catalysed by phosphoribosylamine---glycine ligase: MIZ03_3101.
* 5'-Phosphoribosyl-N-formylglycinamide <=> 2-(Formamido)-N1-(5'-phosphoribosyl)acetamidine. ATP + 5'-Phosphoribosyl-N-formylglycinamide + L-Glutamine + H2O <=> ADP + Orthophosphate + 2-(Formamido)-N1-(5'-phosphoribosyl)acetamidine + L-Glutamate (R04463, EC 6.3.5.3). Catalysed by phosphoribosylformylglycinamidine synthase: MIZ03_2489.
* 1-(5-Phospho-D-ribosyl)-5-amino-4-imidazolecarboxylate <=> 1-(5'-Phosphoribosyl)-5-amino-4-(N-succinocarboxamide)-imidazole. ATP + 1-(5-Phospho-D-ribosyl)-5-amino-4-imidazolecarboxylate + L-Aspartate <=> ADP + Orthophosphate + 1-(5'-Phosphoribosyl)-5-amino-4-(N-succinocarboxamide)-imidazole (R04591, EC 6.3.2.6). Catalysed by phosphoribosylaminoimidazole-succinocarboxamide synthase: MIZ03_3895.
* 1-(5'-Phosphoribosyl)-5-amino-4-imidazolecarboxamide <=> 1-(5'-Phosphoribosyl)-5-formamido-4-imidazolecarboxamide. 10-Formyltetrahydrofolate + 1-(5'-Phosphoribosyl)-5-amino-4-imidazolecarboxamide <=> Tetrahydrofolate + 1-(5'-Phosphoribosyl)-5-formamido-4-imidazolecarboxamide (R04560, EC 2.1.2.3). Catalysed by phosphoribosylaminoimidazolecarboxamide formyltransferase / IMP cyclohydrolase: MIZ03_0908.
* 1-(5'-Phosphoribosyl)-5-formamido-4-imidazolecarboxamide <=> IMP. IMP + H2O <=> 1-(5'-Phosphoribosyl)-5-formamido-4-imidazolecarboxamide (R01127, EC 3.5.4.10). Catalysed by phosphoribosylaminoimidazolecarboxamide formyltransferase / IMP cyclohydrolase: MIZ03_0908.
* 3-Methyl-2-oxobutanoic acid <=> L-Valine. L-Valine + 2-Oxoglutarate <=> 3-Methyl-2-oxobutanoic acid + L-Glutamate (R01214, EC 2.6.1.42). Catalysed by branched-chain amino acid aminotransferase: MIZ03_0400.
* (S)-3-Methyl-2-oxopentanoic acid <=> L-Isoleucine. L-Isoleucine + 2-Oxoglutarate <=> (S)-3-Methyl-2-oxopentanoic acid + L-Glutamate (R02199, EC 2.6.1.42). Catalysed by branched-chain amino acid aminotransferase: MIZ03_0400.
* D-Fructose 6-phosphate <=> D-Fructose 1,6-bisphosphate. ATP + D-Fructose 6-phosphate <=> ADP + D-Fructose 1,6-bisphosphate (R00756, EC 2.7.1.11). Catalysed by ATP-dependent phosphofructokinase / diphosphate-dependent phosphofructokinase: MIZ03_0178.
* 1,4-Dihydroxy-2-naphthoyl-CoA <=> 1,4-Dihydroxy-2-naphthoate. 1,4-Dihydroxy-2-naphthoyl-CoA + H2O <=> 1,4-Dihydroxy-2-naphthoate + CoA (R07262, EC 3.1.2.28). Catalysed by 1,4-dihydroxy-2-naphthoyl-CoA hydrolase: MIZ03_0221.
* Hydrogenobyrinate <=> Hydrogenobyrinate a,c diamide. Hydrogenobyrinate + 2 L-Glutamine + 2 ATP + 2 H2O <=> Hydrogenobyrinate a,c diamide + 2 Orthophosphate + 2 L-Glutamate + 2 ADP (R05224, EC 6.3.5.9). Catalysed by cobyrinic acid a,c-diamide synthase: MIZ03_2119, MIZ03_2973.
* 1-(5-Phospho-D-ribosyl)-ATP <=> Phosphoribosyl-AMP. 1-(5-Phospho-D-ribosyl)-ATP + H2O <=> Phosphoribosyl-AMP + Diphosphate (R04035, EC 3.6.1.31). Catalysed by phosphoribosyl-ATP pyrophosphohydrolase: MIZ03_3542.
* 5-(5-Phospho-D-ribosylaminoformimino)-1-(5-phosphoribosyl)-imidazole-4-carboxamide <=> N-(5'-Phospho-D-1'-ribulosylformimino)-5-amino-1-(5''-phospho-D-ribosyl)-4-imidazolecarboxamide (R04640, EC 5.3.1.16). Catalysed by phosphoribosylformimino-5-aminoimidazole carboxamide ribotide isomerase: MIZ03_3545.
* D-Glycerate <=> 2-Phospho-D-glycerate. D-Glycerate + ATP <=> 2-Phospho-D-glycerate + ADP (R08572, EC 2.7.1.165). Catalysed by glycerate 2-kinase: MIZ03_4293.
* UDP-N-acetyl-alpha-D-glucosamine <=> UDP-3-O-(3-hydroxytetradecanoyl)-N-acetylglucosamine. (3R)-3-Hydroxytetradecanoyl-[acyl-carrier protein] + UDP-N-acetyl-alpha-D-glucosamine <=> Acyl-carrier protein + UDP-3-O-(3-hydroxytetradecanoyl)-N-acetylglucosamine (R04567, EC 2.3.1.129). Catalysed by UDP-N-acetylglucosamine acyltransferase: MIZ03_2885.
* KDO2-lipid IVA <=> Lauroyl-KDO2-lipid IV(A). Dodecanoyl-[acyl-carrier protein] + KDO2-lipid IVA <=> Lauroyl-KDO2-lipid IV(A) + Acyl-carrier protein (R05146, EC 2.3.1.241). Catalysed by Kdo2-lipid IVA lauroyltransferase/acyltransferase: MIZ03_3583.
* Glycolate + Oxygen <=> Glyoxylate + Hydrogen peroxide (R00475, EC 1.1.3.15). Catalysed by glycolate dehydrogenase iron-sulfur subunit: MIZ03_4418.
* Glycine <=> Ammonia. Glycine + Tetrahydrofolate + NAD+ <=> 5,10-Methylenetetrahydrofolate + Ammonia + CO2 + NADH + H+ (R01221, EC 1.4.1.27). Catalysed by dihydrolipoyl dehydrogenase: MIZ03_2547.
* 3-Ketoglutaryl-[acp] methyl ester <=> 3-Hydroxyglutaryl-[acp] methyl ester. 3-Ketoglutaryl-[acp] methyl ester + NADPH + H+ <=> 3-Hydroxyglutaryl-[acp] methyl ester + NADP+ (R10116, EC 1.1.1.100). Catalysed by 3-oxoacyl-[acyl-carrier protein] reductase: MIZ03_3669.
* 3-Ketopimeloyl-[acp] methyl ester <=> 3-Hydroxypimeloyl-[acp] methyl ester. 3-Ketopimeloyl-[acp] methyl ester + NADPH + H+ <=> 3-Hydroxypimeloyl-[acp] methyl ester + NADP+ (R10120, EC 1.1.1.100). Catalysed by 3-oxoacyl-[acyl-carrier protein] reductase: MIZ03_3669.
* Demethylmenaquinol <=> Menaquinol. Demethylmenaquinol + S-Adenosyl-L-methionine <=> Menaquinol + S-Adenosyl-L-homocysteine (R09736, EC 2.1.1.163). Catalysed by demethylmenaquinone methyltransferase / 2-methoxy-6-polyprenyl-1,4-benzoquinol methylase: MIZ03_3425.
* Chorismate <=> 4-Hydroxybenzoate. 4-Hydroxybenzoate + Pyruvate <=> Chorismate (R01302, EC 4.1.3.40). Catalysed by chorismate lyase: MIZ03_2853.
* 2-Methoxy-6-all-trans-polyprenyl-1,4-benzoquinol <=> 5-Methoxy-2-methyl-3-(all-trans-polyprenyl)benzene-1,4-diol. S-Adenosyl-L-methionine + 2-Methoxy-6-all-trans-polyprenyl-1,4-benzoquinol <=> S-Adenosyl-L-homocysteine + 5-Methoxy-2-methyl-3-(all-trans-polyprenyl)benzene-1,4-diol (R09737, EC 2.1.1.201). Catalysed by demethylmenaquinone methyltransferase / 2-methoxy-6-polyprenyl-1,4-benzoquinol methylase: MIZ03_3425.
* N-Succinyl-2-L-amino-6-oxoheptanedioate <=> N-Succinyl-LL-2,6-diaminoheptanedioate. N-Succinyl-LL-2,6-diaminoheptanedioate + 2-Oxoglutarate <=> N-Succinyl-2-L-amino-6-oxoheptanedioate + L-Glutamate (R04475, EC 2.6.1.17). Catalysed by N-succinyldiaminopimelate aminotransferase: MIZ03_2265.
* L-Homoserine <=> O-Succinyl-L-homoserine. Succinyl-CoA + L-Homoserine <=> CoA + O-Succinyl-L-homoserine (R01777, EC 2.3.1.46). Catalysed by homoserine O-acetyltransferase/O-succinyltransferase: MIZ03_4620.
* Dimethylbenzimidazole <=> N1-(5-Phospho-alpha-D-ribosyl)-5,6-dimethylbenzimidazole. Nicotinate D-ribonucleotide + Dimethylbenzimidazole <=> Nicotinate + N1-(5-Phospho-alpha-D-ribosyl)-5,6-dimethylbenzimidazole + H+ (R04148, EC 2.4.2.21). Catalysed by nicotinate-nucleotide--dimethylbenzimidazole phosphoribosyltransferase: MIZ03_1971.
* Phenylacetyl-CoA <=> 2-(1,2-Epoxy-1,2-dihydrophenyl)acetyl-CoA. Phenylacetyl-CoA + Oxygen + NADPH + H+ <=> 2-(1,2-Epoxy-1,2-dihydrophenyl)acetyl-CoA + H2O + NADP+ (R09838, EC 1.14.13.149). Catalysed by ring-1,2-phenylacetyl-CoA epoxidase subunit PaaD: MIZ03_4661.
* 3,4-Dihydroxy-L-phenylalanine <=> 4,5-seco-Dopa. 3,4-Dihydroxy-L-phenylalanine + Oxygen <=> 4,5-seco-Dopa (R08836, EC 1.13.11.-). Catalysed by 4,5-DOPA dioxygenase extradiol: MIZ03_0203.
* (Z)-But-2-ene-1,2,3-tricarboxylate <=> (2S,3R)-3-Hydroxybutane-1,2,3-tricarboxylate. (2S,3R)-3-Hydroxybutane-1,2,3-tricarboxylate <=> (Z)-But-2-ene-1,2,3-tricarboxylate + H2O (R04425, EC 4.2.1.99). Catalysed by aconitate hydratase 2 / 2-methylisocitrate dehydratase: MIZ03_3472.
* D-Glyceraldehyde 3-phosphate + Pyruvate <=> 1-Deoxy-D-xylulose 5-phosphate. Pyruvate + D-Glyceraldehyde 3-phosphate <=> 1-Deoxy-D-xylulose 5-phosphate + CO2 (R05636, EC 2.2.1.7). Catalysed by 1-deoxy-D-xylulose-5-phosphate synthase: MIZ03_1855.
* 4-(Cytidine 5'-diphospho)-2-C-methyl-D-erythritol <=> 2-Phospho-4-(cytidine 5'-diphospho)-2-C-methyl-D-erythritol. 4-(Cytidine 5'-diphospho)-2-C-methyl-D-erythritol + ATP <=> 2-Phospho-4-(cytidine 5'-diphospho)-2-C-methyl-D-erythritol + ADP (R05634, EC 2.7.1.148). Catalysed by 4-diphosphocytidyl-2-C-methyl-D-erythritol kinase: MIZ03_4144.
* Pyruvate <=> L-Alanine. L-Alanine + 2-Oxoglutarate <=> Pyruvate + L-Glutamate (R00258, EC 2.6.1.2). Catalysed by alanine-synthesizing transaminase: MIZ03_2315.
* 6-Carboxy-5,6,7,8-tetrahydropterin <=> 7-Carboxy-7-carbaguanine. 6-Carboxy-5,6,7,8-tetrahydropterin <=> 7-Carboxy-7-carbaguanine + Ammonia (R10002, EC 4.3.99.3). Catalysed by 7-carboxy-7-deazaguanine synthase: MIZ03_1963.
* Phosphoenolpyruvate + D-Erythrose 4-phosphate <=> 2-Dehydro-3-deoxy-D-arabino-heptonate 7-phosphate. Phosphoenolpyruvate + D-Erythrose 4-phosphate + H2O <=> 2-Dehydro-3-deoxy-D-arabino-heptonate 7-phosphate + Orthophosphate (R01826, EC 2.5.1.54). Catalysed by 3-deoxy-7-phosphoheptulonate synthase: MIZ03_0273.
* Shikimate <=> Shikimate 3-phosphate. ATP + Shikimate <=> ADP + Shikimate 3-phosphate (R02412, EC 2.7.1.71). Catalysed by shikimate kinase: MIZ03_3569.
* (S)-Malate <=> Glyoxylate. (S)-Malate + CoA <=> Acetyl-CoA + H2O + Glyoxylate (R00472, EC 2.3.3.9). Catalysed by malate synthase: MIZ03_1178.
* Starch <=> Maltodextrin. Starch + n H2O <=> (n+1) Maltodextrin (R11261, EC 3.2.1.68). Catalysed by isoamylase: MIZ03_4049.
* L-Serine <=> O-Acetyl-L-serine. L-Serine + Acetyl-CoA <=> O-Acetyl-L-serine + CoA (R00586, EC 2.3.1.30). Catalysed by serine O-acetyltransferase: MIZ03_3131.
* dTMP <=> dTDP. ATP + dTMP <=> ADP + dTDP (R02094, EC 2.7.4.9). Catalysed by dTMP kinase: MIZ03_2609.
* UDP-N-acetyl-3-(1-carboxyvinyl)-D-glucosamine <=> UDP-N-acetylmuramate. UDP-N-acetylmuramate + NAD+ <=> UDP-N-acetyl-3-(1-carboxyvinyl)-D-glucosamine + NADH + H+ (R03191, EC 1.3.1.98). Catalysed by UDP-N-acetylmuramate dehydrogenase: MIZ03_2990.
* UDP-N-acetyl-3-(1-carboxyvinyl)-D-glucosamine <=> UDP-N-acetylmuramate. UDP-N-acetylmuramate + NADP+ <=> UDP-N-acetyl-3-(1-carboxyvinyl)-D-glucosamine + NADPH + H+ (R03192, EC 1.3.1.98). Catalysed by UDP-N-acetylmuramate dehydrogenase: MIZ03_2990.
* Carbamoyl phosphate <=> L-Citrulline. Carbamoyl phosphate + L-Ornithine <=> Orthophosphate + L-Citrulline (R01398, EC 2.1.3.3). Catalysed by ornithine carbamoyltransferase: MIZ03_2646.
* Chorismate <=> Anthranilate. Chorismate + Ammonia <=> Anthranilate + Pyruvate + H2O (R00985, EC 4.1.3.27). Catalysed by anthranilate synthase component I: MIZ03_4276.
* Chorismate <=> Anthranilate. Chorismate + L-Glutamine <=> Anthranilate + Pyruvate + L-Glutamate (R00986, EC 4.1.3.27). Catalysed by anthranilate synthase component I: MIZ03_4276.
* L-Arginine <=> L-Ornithine + Urea. L-Arginine + H2O <=> L-Ornithine + Urea (R00551, EC 3.5.3.1). Catalysed by arginase: MIZ03_0263.
* D-glycero-beta-D-manno-Heptose 1,7-bisphosphate <=> D-glycero-beta-D-manno-Heptose 1-phosphate. D-glycero-beta-D-manno-Heptose 1,7-bisphosphate + H2O <=> D-glycero-beta-D-manno-Heptose 1-phosphate + Orthophosphate (R05647, EC 3.1.3.82). Catalysed by D-glycero-D-manno-heptose 1,7-bisphosphate phosphatase: MIZ03_3911.
* D-glycero-beta-D-manno-Heptose 1-phosphate <=> ADP-D-glycero-beta-D-manno-heptose. ATP + D-glycero-beta-D-manno-Heptose 1-phosphate <=> Diphosphate + ADP-D-glycero-beta-D-manno-heptose (R05644, EC 2.7.7.70). Catalysed by D-glycero-beta-D-manno-heptose 1-phosphate adenylyltransferase: MIZ03_4345.
